Phosphatidylethanolamine Biosynthesis PE(14:0/20:1(11Z)) (SMP0015069, PW015941)

Organism: Homo sapiens
Category: Metabolite Pathway / Metabolic

Reactions:
1. PC(14:0/20:1(11Z)) + L-Serine => PS(14:0/20:1(11Z)) + Choline; enzyme: Phosphatidylserine synthase 1 (PTDSS1); EC 2.7.8.-
2. PS(14:0/20:1(11Z)) => PE(14:0/20:1(11Z)) + Carbon dioxide; enzyme: Phosphatidylserine decarboxylase proenzyme (PISD)
3. Ethanolamine + Adenosine triphosphate => Adenosine diphosphate + Hydrogen Ion + O-Phosphoethanolamine; enzyme: Choline kinase alpha (CHKA); EC 2.7.1.82
4. Cytidine triphosphate + O-Phosphoethanolamine => CDP-Ethanolamine + Pyrophosphate; enzyme: Ethanolamine-phosphate cytidylyltransferase (PCYT2); EC 2.7.7.14
5. CDP-Ethanolamine + DG(14:0/20:1(11Z)/0:0) => Cytidine monophosphate + PE(14:0/20:1(11Z)); enzyme: Choline/ethanolaminephosphotransferase 1 (CEPT1)

Linked pathways:
Phosphatidylcholine Biosynthesis via PC(14:0/20:1(11Z))

Proteins:
Phosphatidylserine synthase 1 (PTDSS1, P48651); Phosphatidylserine decarboxylase proenzyme (PISD, Q9UG56); Ethanolamine-phosphate cytidylyltransferase (PCYT2, Q99447); Choline/ethanolaminephosphotransferase 1 (CEPT1, Q9Y6K0); Choline kinase alpha (CHKA, P35790)

Metabolites:
Adenosine diphosphate; Adenosine triphosphate; CDP-Ethanolamine; Carbon dioxide; Choline; Cytidine monophosphate; Cytidine triphosphate; DG(14:0/20:1(11Z)/0:0); Ethanolamine; Hydrogen Ion; L-Serine; O-Phosphoethanolamine; PC(14:0/20:1(11Z)); PE(14:0/20:1(11Z)); PS(14:0/20:1(11Z)); Pyrophosphate

Summary:
Phosphatidylethanolamines (PE) are a class of phospholipids that incorporate a phosphoric acid headgroup into a diacylglycerol backbone. They are the second most abundant phospholipid in eukaryotic cell membranes, and contrary to phosphatidylcholine, it is concentrated with phosphatidylserine in the cell membrane's inner leaflet. In Homo sapiens, there exist two phosphatidylethanolamine biosynthesis pathways. In the visualization, all enzymes that are dark green in colour are membrane-localized. The first pathway synthesizes phosphatidylethanolamine from ethanolamine via the Kennedy pathway. First, the cytosol-localized enzyme choline/ethanolamine kinase catalyzes the conversion of choline into phosphocholine. Second, choline-phosphate cytidylyltransferase, localized to the endoplasmic reticulum membrane, catalyzes the conversion of phosphocholine to CDP-choline. Last, choline/ethanolaminephosphotransferase catalyzes phosphatidylcholine biosynthesis from CDP-choline. It requires either magnesium or manganese ions as cofactors. Phosphatidylethanolamine is also synthesized from phosphatidylserine at the mitochondrial inner membrane by phosphatidylserine decarboxylase. Phosphatidylserine, itself, is synthesized using a base-exchange reaction with phosphatidylcholine. This reaction is catalyzed by phosphatidylserine synthase which is located in the endoplasmic reticulum membrane.

References:
PMID 22791820, PMID 10893425, PMID 19915674, PMID 1618328, PMID 16554811, PMID 15489334, PMID 9083101, PMID 14702039